Reactions with no subsystem in Listeria monocytogenes
Subsystem of Listeria_monocytogenes_FSL_R2_561 (opencobra/cobratoolbox), a genome-scale metabolic model of Listeria monocytogenes. It holds 1 reaction.

reaction | equation | compartment | EC | gene rule | PMID
biomass205 | 37.16 H2O + 0.0079397 NADP+ + 0.0079397 acyl carrier protein + 0.0079397 CoA + 0.0079397 Thiamine diphosphate + 0.0079397 S-Adenosyl-L-methionine + 41.2914 ATP + 0.0079397 NAD+ + 0.042403 GTP + 0.26101 L-glutamate(1-) + 0.26101 L-glutamine + 0.013437 dTTP + 0.026124 CTP + 0.013437 dATP + 0.013437 dCTP + 0.013437 dGTP + 0.0079397 Adenosylcobalamin + 0.14833 L-aspartate(1-) + 0.0079397 Putrescine + 0.0079397 10-Formyltetrahydrofolate + 0.0079397 5,6,7,8-Tetrahydrofolate + 0.26756 L-alanine + 0.40933 Glycine + 0.081948 L-histidine + 0.34746 L-leucine + 0.18684 L-threonine + 0.0079397 2-Demethylmenaquinone 8 + 0.0079397 Menaquinone 8 + 0.056954 L-cysteine + 0.1934 L-argininium(1+) + 0.14833 L-asparagine + 0.0079397 calcium(2+) + 0.0079397 potassium + 0.0085871 Phosphatidylglycerol (dioctadecanoyl, n-C18:0) + 0.0085871 cardiolipin (tetraoctadecanoyl, n-C18:0) + 0.0085871 Phosphatidylglycerol (14-methyl-hexadecanoyl, anteiso-C17) + 0.0085871 cardiolipin (14-methyl-hexadecanoyl, anteiso-C17) + 0.0085871 Phosphatidylglycerol (15-methyl-hexadecanoyl, iso-C17) + 0.0085871 cardiolipin (15-methyl-hexadecanoyl, iso-C17) + 0.0079397 Co2+ + 0.028225 UTP + 0.0079397 Ubiquinone-8 + 0.0079397 Cu2+ + 0.0079397 FAD + 0.3237 L-lysinium(1+) + 0.0079397 Fe2+ + 0.0079397 Protoheme + 0.0079397 Fe3+ + 0.21675 L-serine + 0.1135 L-methionine + 0.0079397 Reduced glutathione + 0.17619 L-phenylalanine + 0.16103 L-proline + 0.11104 L-tyrosine + 0.27043 L-isoleucine + 0.0018061 Undecaprenyl diphosphate + 0.0079397 5-Methyltetrahydrofolate + 0.0079397 magnesium + 0.0079397 Mn2+ + 0.0018061 Peptidoglycan polymer (n subunits) + 0.0079397 Pyridoxal 5'-phosphate + 0.0085871 phosphatidylethanolamine (dioctadecanoyl, n-C18:0) + 0.0085871 Phosphatidylethanolamine (14-methyl-hexadecanoyl, anteiso-C17) + 0.0085871 Phosphatidylethanolamine (15-methyl-hexadecanoyl, iso-C17) + 0.0079397 Riboflavin + 0.0079397 Siroheme + 0.0079397 sulfate + 0.0079397 Spermidine + 0.0018061 Stearoyllipoteichoic acid (n=24), linked, unsubstituted + 0.0018061 Anteisoheptadecanoyllipoteichoic acid (n=24), linked, unsubstituted + 0.0018061 Isoheptadecanoyllipoteichoic acid (n=24), linked, unsubstituted + 0.0018061 Stearoyllipoteichoic acid (n=24), linked, glucose substituted + 0.0018061 Anteisoheptadecanoyllipoteichoic acid (n=24), linked, glucose substituted + 0.0018061 Isoheptadecanoyllipoteichoic acid (n=24), linked, glucose substituted + 0.0018061 Stearoyllipoteichoic acid (n=24), linked, D-alanine substituted + 0.0018061 Anteisoheptadecanoyllipoteichoic acid (n=24), linked, D-alanine substituted + 0.0018061 Isoheptadecanoyllipoteichoic acid (n=24), linked, D-alanine substituted + 0.0018061 minor teichoic acid (acetylgalactosamine glucose phosphate, n=30) + 0.0018061 Stearoyllipoteichoic acid (n=24), linked, N-acetyl-D-glucosamine + 0.0018061 Anteisoheptadecanoyllipoteichoic acid (n=24), linked, N-acetyl-D-glucosamine + 0.0018061 Isoheptadecanoyllipoteichoic acid (n=24), linked, N-acetyl-D-glucosamine + 0.0018061 glycerol teichoic acid (n=45), linked, D-ala substituted + 0.0018061 glycerol teichoic acid (n=45), linked, glucose substituted + 0.0018061 glycerol teichoic acid (n=45), linked, unsubstituted + 0.054496 L-tryptophan + 0.30772 L-valine + 0.0079397 Zinc + DNA replication + Protein biosynthesis + 0.0079397 Chloride + RNA transcription -> 41.257 H+ + 41.2491 phosphate + 0.18489 Diphosphate + 41.257 ADP + 0.0079397 apoprotein + 0.0079397 Cobinamide + Produced biomass + 0.0079397 5,6-Dimethylbenzimidazole + 0.0072242 Peptidoglycan polymer (n-1 subunits) | cytosol | - | - | -